One subsystem of AGORA2 Escherichia coli p0305293 8, a genome-scale metabolic model of Escherichia coli p0305293 8, version 2.01: 1144 reactions (part 3 of 5).

451. beta-glucuronidase reaction product export Etravarine Dihydroxylated (M4  M5  M6), periplasmatic
   Etravarine Dihydroxylated (M4, M5, M6) [cytosol] -> Etravarine Dihydroxylated (M4, M5, M6) [periplasm]

452. Etravarine Dihydroxylated (M4, M5, M6) diffusion extracellular to periplasm
   Etravarine Dihydroxylated (M4, M5, M6) [extracellular space] <-> Etravarine Dihydroxylated (M4, M5, M6) [periplasm]

453. Dihydroxyvoriconazole Glucuronide diffusion extracellular to periplasm
   Dihydroxyvoriconazole Glucuronide [extracellular space] <-> Dihydroxyvoriconazole Glucuronide [periplasm]

454. Glucuronate transport in via proton symport Dihydroxyvoriconazole Glucuronide, periplasmatic
   Dihydroxyvoriconazole Glucuronide [periplasm] + H+ [periplasm] -> Dihydroxyvoriconazole Glucuronide [cytosol] + H+ [cytosol]

455. beta-glucuronidase reaction product export Dihydroxyvoriconazole, periplasmatic
   Dihydroxyvoriconazole [cytosol] -> Dihydroxyvoriconazole [periplasm]

456. Dihydroxyvoriconazole diffusion extracellular to periplasm
   Dihydroxyvoriconazole [extracellular space] <-> Dihydroxyvoriconazole [periplasm]

457. 2-deoxy-D-ribose diffusion extracellular to periplasm
   2-deoxy-D-ribose [extracellular space] <-> 2-deoxy-D-ribose [periplasm]

458. Deoxyribose transport via ABC system, periplasmatic
   ATP [cytosol] + 2-deoxy-D-ribose [periplasm] + H2O [cytosol] -> ADP [cytosol] + 2-deoxy-D-ribose [cytosol] + H+ [cytosol] + phosphate [cytosol]

459. Deoxyuridine diffusion extracellular to periplasm
   Deoxyuridine [extracellular space] <-> Deoxyuridine [periplasm]

460. deoxyuridine transport in via proton symport, periplasmatic
   Deoxyuridine [periplasm] + H+ [periplasm] -> Deoxyuridine [cytosol] + H+ [cytosol]

461. Dextrorphan O-Glucuronide diffusion extracellular to periplasm
   Dextrorphan O-Glucuronide [extracellular space] <-> Dextrorphan O-Glucuronide [periplasm]

462. Glucuronate transport in via proton symport Dextrorphan O-Glucuronide, periplasmatic
   Dextrorphan O-Glucuronide [periplasm] + H+ [periplasm] -> Dextrorphan O-Glucuronide [cytosol] + H+ [cytosol]

463. beta-glucuronidase reaction product export Dextrorphan, periplasmatic
   Dextrorphan [cytosol] -> Dextrorphan [periplasm]

464. Dextrorphan diffusion extracellular to periplasm
   Dextrorphan [extracellular space] <-> Dextrorphan [periplasm]

465. Efavirenz Glucuronide diffusion extracellular to periplasm
   Efavirenz Glucuronide [extracellular space] <-> Efavirenz Glucuronide [periplasm]

466. Glucuronate transport in via proton symport Efavirenz Glucuronide, periplasmatic
   Efavirenz Glucuronide [periplasm] + H+ [periplasm] -> Efavirenz Glucuronide [cytosol] + H+ [cytosol]

467. beta-glucuronidase reaction product export Efavirenz, periplasmatic
   Efavirenz [cytosol] -> Efavirenz [periplasm]

468. Efavirenz diffusion extracellular to periplasm
   Efavirenz [extracellular space] <-> Efavirenz [periplasm]

469. Eltrombopag Glucuronide (M2) diffusion extracellular to periplasm
   Eltrombopag Glucuronide (M2) [extracellular space] <-> Eltrombopag Glucuronide (M2) [periplasm]

470. Glucuronate transport in via proton symport Eltrombopag Glucuronide (M2), periplasmatic
   Eltrombopag Glucuronide (M2) [periplasm] + H+ [periplasm] -> Eltrombopag Glucuronide (M2) [cytosol] + H+ [cytosol]

471. Eltrombopag M3 (Glucuronide Conjugate) diffusion extracellular to periplasm
   Eltrombopag M3 (Glucuronide Conjugate) [extracellular space] <-> Eltrombopag M3 (Glucuronide Conjugate) [periplasm]

472. Glucuronate transport in via proton symport Eltrombopag M3 (Glucuronide Conjugate), periplasmatic
   Eltrombopag M3 (Glucuronide Conjugate) [periplasm] + H+ [periplasm] -> Eltrombopag M3 (Glucuronide Conjugate) [cytosol] + H+ [cytosol]

473. Eltrombopag M4 (Glucuronide Conjugate) diffusion extracellular to periplasm
   Eltrombopag M4 (Glucuronide Conjugate) [extracellular space] <-> Eltrombopag M4 (Glucuronide Conjugate) [periplasm]

474. Glucuronate transport in via proton symport Eltrombopag M4 (Glucuronide Conjugate), periplasmatic
   Eltrombopag M4 (Glucuronide Conjugate) [periplasm] + H+ [periplasm] -> Eltrombopag M4 (Glucuronide Conjugate) [cytosol] + H+ [cytosol]

475. beta-glucuronidase reaction product export Eltrombopag, periplasmatic
   Eltrombopag [cytosol] -> Eltrombopag [periplasm]

476. Eltrombopag diffusion extracellular to periplasm
   Eltrombopag [extracellular space] <-> Eltrombopag [periplasm]

477. 17beta-estradiol 3-glucosiduronic acid diffusion extracellular to periplasm
   17beta-estradiol 3-glucosiduronic acid [extracellular space] <-> 17beta-estradiol 3-glucosiduronic acid [periplasm]

478. Glucuronate transport in via proton symport estradiol-17-glucuronide, periplasmatic
   17beta-estradiol 3-glucosiduronic acid [periplasm] + H+ [periplasm] -> 17beta-estradiol 3-glucosiduronic acid [cytosol] + H+ [cytosol]

479. beta-glucuronidase reaction product export estradiol, periplasmatic
   Estradiol c [cytosol] -> Estradiol c [periplasm]

480. estradiol diffusion extracellular to periplasm
   Estradiol c [extracellular space] <-> Estradiol c [periplasm]

481. 16-Glucuronide-estriol diffusion extracellular to periplasm
   16-Glucuronide-estriol [extracellular space] <-> 16-Glucuronide-estriol [periplasm]

482. Glucuronate transport in via proton symport estriol-16-glucuronide, periplasmatic
   16-Glucuronide-estriol [periplasm] + H+ [periplasm] -> 16-Glucuronide-estriol [cytosol] + H+ [cytosol]

483. beta-glucuronidase reaction product export estriol, periplasmatic
   Estriol c [cytosol] -> Estriol c [periplasm]

484. estriol diffusion extracellular to periplasm
   Estriol c [extracellular space] <-> Estriol c [periplasm]

485. estrone 3-glucosiduronic acid diffusion extracellular to periplasm
   estrone 3-glucosiduronic acid [extracellular space] <-> estrone 3-glucosiduronic acid [periplasm]

486. Glucuronate transport in via proton symport Estrone-3-glucuronide, periplasmatic
   estrone 3-glucosiduronic acid [periplasm] + H+ [periplasm] -> estrone 3-glucosiduronic acid [cytosol] + H+ [cytosol]

487. estrone diffusion extracellular to periplasm
   Estrone cytosol [extracellular space] <-> Estrone cytosol [periplasm]

488. beta-glucuronidase reaction product export estrone, periplasmatic
   Estrone cytosol [cytosol] -> Estrone cytosol [periplasm]

489. etha[c] diffusion extracellular to periplasm
   Ethanolamine [extracellular space] <-> Ethanolamine [periplasm]

490. Ethanolamine transport in via proton symport, periplasmatic
   Ethanolamine [periplasm] + H+ [periplasm] -> Ethanolamine [cytosol] + H+ [cytosol]

491. ethanesulfonate diffusion extracellular to periplasm
   ethanesulfonate [extracellular space] <-> ethanesulfonate [periplasm]

492. ethanesulfonate transport via ABC system, periplasmatic
   ATP [cytosol] + ethanesulfonate [periplasm] + H2O [cytosol] -> ADP [cytosol] + ethanesulfonate [cytosol] + H+ [cytosol] + phosphate [cytosol]

493. ethanol diffusion extracellular to periplasm
   Ethanol [extracellular space] <-> Ethanol [periplasm]

494. ethanol reversible transport via proton symport, periplasmatic
   Ethanol [periplasm] + H+ [periplasm] <-> Ethanol [cytosol] + H+ [cytosol]

495. Ezetimibe Glucuronide diffusion extracellular to periplasm
   Ezetimibe Glucuronide [extracellular space] <-> Ezetimibe Glucuronide [periplasm]

496. Glucuronate transport in via proton symport Ezetimibe Glucuronide, periplasmatic
   Ezetimibe Glucuronide [periplasm] + H+ [periplasm] -> Ezetimibe Glucuronide [cytosol] + H+ [cytosol]

497. beta-glucuronidase reaction product export Ezetimibe, periplasmatic
   Ezetimibe [cytosol] -> Ezetimibe [periplasm]

498. Ezetimibe diffusion extracellular to periplasm
   Ezetimibe [extracellular space] <-> Ezetimibe [periplasm]

499. formaldehyde diffusion extracellular to periplasm
   formaldehyde [extracellular space] <-> formaldehyde [periplasm]

500. Free Diffusion, periplasmatic
   formaldehyde [periplasm] <-> formaldehyde [cytosol]

501. 5-Fluorocytosine diffusion extracellular to periplasm
   5-Fluorocytosine [extracellular space] <-> 5-Fluorocytosine [periplasm]

502. 5-fluorocytosine transport via Faciliated Diffusion, periplasmatic
   5-Fluorocytosine [periplasm] <-> 5-Fluorocytosine [cytosol]

503. Fe2+ diffusion extracellular to periplasm
   Fe2+ [extracellular space] <-> Fe2+ [periplasm]

504. iron (II) transport via ABC system, periplasmatic
   ATP [cytosol] + Fe2+ [periplasm] + H2O [cytosol] -> ADP [cytosol] + Fe2+ [cytosol] + H+ [cytosol] + phosphate [cytosol]

505. Fe3+ diffusion extracellular to periplasm
   Fe3+ [extracellular space] <-> Fe3+ [periplasm]

506. iron (III) transport via ABC system, periplasmatic, EC 3.6.3.30
   ATP [cytosol] + Fe3+ [periplasm] + H2O [cytosol] -> ADP [cytosol] + Fe3+ [cytosol] + H+ [cytosol] + phosphate [cytosol]

507. iron III transport, periplasmatic
   Fe3+ [periplasm] -> Fe3+ [cytosol]

508. Ferrichrome diffusion extracellular to periplasm
   Ferrichrome [extracellular space] <-> Ferrichrome [periplasm]

509. Ferrichrome transport via ABC module, periplasmatic, EC 3.6.3.34
   ATP [cytosol] + Ferrichrome [periplasm] + H2O [cytosol] -> ADP [cytosol] + Ferrichrome [cytosol] + H+ [cytosol] + phosphate [cytosol]

510. Folate secretion, periplasmatic
   Folate [cytosol] -> Folate [periplasm]

511. Folate diffusion extracellular to periplasm
   Folate [extracellular space] <-> Folate [periplasm]

512. Formate diffusion extracellular to periplasm
   Formate [extracellular space] <-> Formate [periplasm]

513. formate transport via diffusion, periplasmatic
   Formate [periplasm] <-> Formate [cytosol]

514. D-Fructuronate diffusion extracellular to periplasm
   D-Fructuronate [extracellular space] <-> D-Fructuronate [periplasm]

515. D-fructuronate transport via proton symport, reversible, periplasmatic
   D-Fructuronate [periplasm] + H+ [periplasm] <-> D-Fructuronate [cytosol] + H+ [cytosol]

516. D-Fructose diffusion extracellular to periplasm
   D-Fructose [extracellular space] <-> D-Fructose [periplasm]

517. D-fructose transport via PEP:Pyr PTS, periplasmatic
   D-Fructose [periplasm] + Phosphoenolpyruvate [cytosol] -> D-Fructose 1-phosphate [cytosol] + Pyruvate [cytosol]

518. L-Fucose 1-phosphate diffusion extracellular to periplasm
   L-Fucose 1-phosphate [extracellular space] <-> L-Fucose 1-phosphate [periplasm]

519. Fucose 1-phosphate transport via phosphate antiport, periplasmatic
   L-Fucose 1-phosphate [periplasm] + 2 phosphate [cytosol] <-> L-Fucose 1-phosphate [cytosol] + 2 phosphate [periplasm]

520. Fumarate diffusion extracellular to periplasm
   Fumarate [extracellular space] <-> Fumarate [periplasm]

521. Fumarate transport via proton symport (2 H), periplasmatic
   Fumarate [periplasm] + 2 H+ [periplasm] -> Fumarate [cytosol] + 2 H+ [cytosol]

522. Fumarate transport via diffusion, periplasmatic
   Fumarate [cytosol] <-> Fumarate [periplasm]

523. fumarate irreversible transport via symport, periplasmatic
   Fumarate [periplasm] + H+ [periplasm] -> Fumarate [cytosol] + H+ [cytosol]

524. fluvstatin-glucuronide diffusion extracellular to periplasm
   fluvstatin-glucuronide [extracellular space] <-> fluvstatin-glucuronide [periplasm]

525. Glucuronate transport in via proton symport fluvstatin-glucuronide, periplasmatic
   fluvstatin-glucuronide [periplasm] + H+ [periplasm] -> fluvstatin-glucuronide [cytosol] + H+ [cytosol]

526. des-isopropyl-dihydro-fluvastatin-tetranor-glucuronide diffusion extracellular to periplasm
   des-isopropyl-dihydro-fluvastatin-tetranor-glucuronide [extracellular space] <-> des-isopropyl-dihydro-fluvastatin-tetranor-glucuronide [periplasm]

527. Glucuronate transport in via proton symport des-isopropyl-dihydro-fluvastatin-tetranor-glucuronide, periplasmatic
   des-isopropyl-dihydro-fluvastatin-tetranor-glucuronide [periplasm] + H+ [periplasm] -> des-isopropyl-dihydro-fluvastatin-tetranor-glucuronide [cytosol] + H+ [cytosol]

528. beta-glucuronidase reaction product export des-isopropyl-dihydro-fluvastatin-tetranor, periplasmatic
   des-isopropyl-dihydro-fluvastatin-tetranor [cytosol] -> des-isopropyl-dihydro-fluvastatin-tetranor [periplasm]

529. des-isopropyl-dihydro-fluvastatin-tetranor diffusion extracellular to periplasm
   des-isopropyl-dihydro-fluvastatin-tetranor [extracellular space] <-> des-isopropyl-dihydro-fluvastatin-tetranor [periplasm]

530. beta-glucuronidase reaction product export fluvastatin, periplasmatic
   fluvastatin [cytosol] -> fluvastatin [periplasm]

531. fluvastatin diffusion extracellular to periplasm
   fluvastatin [extracellular space] <-> fluvastatin [periplasm]

532. D-Glucose 6-phosphate diffusion extracellular to periplasm
   D-Glucose 6-phosphate [extracellular space] <-> D-Glucose 6-phosphate [periplasm]

533. Glucose-6-phosphate transport via phosphate antiport, periplasmatic
   D-Glucose 6-phosphate [periplasm] + 2 phosphate [cytosol] -> D-Glucose 6-phosphate [cytosol] + 2 phosphate [periplasm]

534. D-Galactonate diffusion extracellular to periplasm
   D-Galactonate [extracellular space] <-> D-Galactonate [periplasm]

535. D-galactonate transport via proton symport, reversible, periplasmatic
   D-Galactonate [periplasm] + H+ [periplasm] <-> D-Galactonate [cytosol] + H+ [cytosol]

536. D-Galactarate diffusion extracellular to periplasm
   D-Galactarate [extracellular space] <-> D-Galactarate [periplasm]

537. galactarate transport in via proton symport, periplasmatic
   D-Galactarate [periplasm] + H+ [periplasm] <-> D-Galactarate [cytosol] + H+ [cytosol]

538. galactitol diffusion extracellular to periplasm
   galactitol [extracellular space] <-> galactitol [periplasm]

539. Galactitol transport via PEP:Pyr PTS, periplasmatic
   galactitol [periplasm] + Phosphoenolpyruvate [cytosol] -> Galactitol 1-phosphate [cytosol] + Pyruvate [cytosol]

540. galacturonate transport in via proton symport, periplasmatic
   D-Galacturonate [cytosol] + H+ [cytosol] <-> D-Galacturonate [periplasm] + H+ [periplasm]

541. D-Galacturonate diffusion extracellular to periplasm
   D-Galacturonate [extracellular space] <-> D-Galacturonate [periplasm]

542. D-Galactose diffusion extracellular to periplasm
   D-Galactose [extracellular space] <-> D-Galactose [periplasm]

543. D-galactose transport via ABC system, periplasmatic, EC 3.6.3.17
   ATP [cytosol] + D-Galactose [periplasm] + H2O [cytosol] -> ADP [cytosol] + D-Galactose [cytosol] + H+ [cytosol] + phosphate [cytosol]

544. Galactose Transport (Uniport), periplasmatic
   D-Galactose [periplasm] <-> D-Galactose [cytosol]

545. D-Galactose Transport via Proton Symport, periplasmatic
   D-Galactose [periplasm] + 2 H+ [periplasm] -> D-Galactose [cytosol] + 2 H+ [cytosol]

546. D-Glucosamine diffusion extracellular to periplasm
   D-Glucosamine [extracellular space] <-> D-Glucosamine [periplasm]

547. D-glucosamine transport via PEP:Pyr PTS, periplasmatic
   D-Glucosamine [periplasm] + Phosphoenolpyruvate [cytosol] -> D-Glucosamine 6-phosphate [cytosol] + Pyruvate [cytosol]

548. gamma-butyrobetaine transport, periplasmatic
   gamma-butyrobetaine [cytosol] -> gamma-butyrobetaine [periplasm]

549. glucuronide-conjugate of 3-methoxy-acetaminophen diffusion extracellular to periplasm
   glucuronide-conjugate of 3-methoxy-acetaminophen [extracellular space] <-> glucuronide-conjugate of 3-methoxy-acetaminophen [periplasm]

550. Glucuronate transport in via proton symport glucuronide-conjugate of 3-methoxy-acetaminophen, periplasmatic
   glucuronide-conjugate of 3-methoxy-acetaminophen [periplasm] + H+ [periplasm] -> glucuronide-conjugate of 3-methoxy-acetaminophen [cytosol] + H+ [cytosol]

551. D-gluconate diffusion extracellular to periplasm
   D-gluconate [extracellular space] <-> D-gluconate [periplasm]

552. D-gluconate transport via proton symport, reversible, periplasmatic
   D-gluconate [periplasm] + H+ [periplasm] <-> D-gluconate [cytosol] + H+ [cytosol]

553. D-glucarate(2-) diffusion extracellular to periplasm
   D-glucarate(2-) [extracellular space] <-> D-glucarate(2-) [periplasm]

554. glucarate transport in via proton symport, periplasmatic
   D-glucarate(2-) [periplasm] + H+ [periplasm] <-> D-glucarate(2-) [cytosol] + H+ [cytosol]

555. D-glucuronate diffusion extracellular to periplasm
   D-glucuronate [extracellular space] <-> D-glucuronate [periplasm]

556. glucuronate transport in via proton symport, periplasmatic
   D-glucuronate [periplasm] + H+ [periplasm] <-> D-glucuronate [cytosol] + H+ [cytosol]

557. D-glucose diffusion extracellular to periplasm
   D-glucose [extracellular space] <-> D-glucose [periplasm]

558. D-glucose transport via ABC system, periplasmatic, EC 3.6.3.17
   ATP [cytosol] + D-glucose [periplasm] + H2O [cytosol] -> ADP [cytosol] + D-glucose [cytosol] + H+ [cytosol] + phosphate [cytosol]

559. D-glucose transport via PEP:Pyr PTS, periplasmatic
   D-glucose [periplasm] + Phosphoenolpyruvate [cytosol] -> D-Glucose 6-phosphate [cytosol] + Pyruvate [cytosol]

560. L-glutamine diffusion extracellular to periplasm
   L-glutamine [extracellular space] <-> L-glutamine [periplasm]

561. L-glutamine transport via ABC system, periplasmatic, EC 3.6.3.21
   ATP [cytosol] + L-glutamine [periplasm] + H2O [cytosol] -> ADP [cytosol] + L-glutamine [cytosol] + H+ [cytosol] + phosphate [cytosol]

562. L-glutamine reversible transport via proton symport, periplasmatic
   L-glutamine [periplasm] + H+ [periplasm] <-> L-glutamine [cytosol] + H+ [cytosol]

563. Galantamine Glucuronide diffusion extracellular to periplasm
   Galantamine Glucuronide [extracellular space] <-> Galantamine Glucuronide [periplasm]

564. Glucuronate transport in via proton symport Galantamine Glucuronide, periplasmatic
   Galantamine Glucuronide [periplasm] + H+ [periplasm] -> Galantamine Glucuronide [cytosol] + H+ [cytosol]

565. beta-glucuronidase reaction product export Galantamine, periplasmatic
   Galantamine [cytosol] -> Galantamine [periplasm]

566. Galantamine diffusion extracellular to periplasm
   Galantamine [extracellular space] <-> Galantamine [periplasm]

567. L-glutamate diffusion extracellular to periplasm
   L-glutamate [extracellular space] <-> L-glutamate [periplasm]

568. L-glutamate transport via ABC system, periplasmatic, EC 3.6.3.21
   ATP [cytosol] + L-glutamate [periplasm] + H2O [cytosol] -> ADP [cytosol] + L-glutamate [cytosol] + H+ [cytosol] + phosphate [cytosol]

569. L-glutamate transport in via proton symport, periplasmatic
   L-glutamate [periplasm] + H+ [periplasm] -> L-glutamate [cytosol] + H+ [cytosol]

570. Major Facilitator (Mfs) Tcdb:2.A.18.6.3, periplasmatic
   L-glutamate [periplasm] + Sodium [periplasm] -> L-glutamate [cytosol] + Sodium [cytosol]

571. Glycyl-L-asparagine diffusion extracellular to periplasm
   Glycyl-L-asparagine [extracellular space] <-> Glycyl-L-asparagine [periplasm]

572. Glycyl-L-asparagine transport via ABC system, periplasmatic
   ATP [cytosol] + Glycyl-L-asparagine [periplasm] + H2O [cytosol] -> ADP [cytosol] + Glycyl-L-asparagine [cytosol] + H+ [cytosol] + phosphate [cytosol]

573. Glycyl-L-aspartate diffusion extracellular to periplasm
   Glycyl-L-aspartate [extracellular space] <-> Glycyl-L-aspartate [periplasm]

574. Glycyl-L-aspartate transport via ABC system, periplasmatic
   ATP [cytosol] + Glycyl-L-aspartate [periplasm] + H2O [cytosol] -> ADP [cytosol] + Glycyl-L-aspartate [cytosol] + H+ [cytosol] + phosphate [cytosol]

575. glycine betaine diffusion extracellular to periplasm
   glycine betaine [extracellular space] <-> glycine betaine [periplasm]

576. Glycine betaine transport via ABC system, periplasmatic
   ATP [cytosol] + glycine betaine [periplasm] + H2O [cytosol] -> ADP [cytosol] + glycine betaine [cytosol] + H+ [cytosol] + phosphate [cytosol]

577. Glycine betaine transport via proton symport, reversible, periplasmatic
   glycine betaine [periplasm] + H+ [periplasm] <-> glycine betaine [cytosol] + H+ [cytosol]

578. Glycerol 3-phosphate diffusion extracellular to periplasm
   Glycerol 3-phosphate [extracellular space] <-> Glycerol 3-phosphate [periplasm]

579. sn-Glycerol 3-phosphate transport via ABC system, periplasmatic, EC 3.6.3.20
   ATP [cytosol] + Glycerol 3-phosphate [periplasm] + H2O [cytosol] -> ADP [cytosol] + Glycerol 3-phosphate [cytosol] + H+ [cytosol] + phosphate [cytosol]

580. glycerol-3-phosphate transport in via proton symport irreversible, periplasmatic
   Glycerol 3-phosphate [periplasm] + H+ [periplasm] -> Glycerol 3-phosphate [cytosol] + H+ [cytosol]

581. glycolate diffusion extracellular to periplasm
   glycolate [extracellular space] <-> glycolate [periplasm]

582. glycolate transport via proton symport, reversible, periplasmatic
   glycolate [periplasm] + H+ [periplasm] <-> glycolate [cytosol] + H+ [cytosol]

583. Gly-Cys diffusion extracellular to periplasm
   Gly-Cys [extracellular space] <-> Gly-Cys [periplasm]

584. Gly-Cys ABC transporter, periplasmatic
   ATP [cytosol] + Gly-Cys [periplasm] + H2O [cytosol] -> ADP [cytosol] + Gly-Cys [cytosol] + H+ [cytosol] + phosphate [cytosol]

585. Glycerol diffusion extracellular to periplasm
   Glycerol [extracellular space] <-> Glycerol [periplasm]

586. Glycerol Transport via Channel, periplasmatic
   Glycerol [cytosol] <-> Glycerol [periplasm]

587. Glycyl-L-glutamine diffusion extracellular to periplasm
   Glycyl-L-glutamine [extracellular space] <-> Glycyl-L-glutamine [periplasm]

588. Glycyl-L-glutamine transport via ABC system, periplasmatic
   ATP [cytosol] + Glycyl-L-glutamine [periplasm] + H2O [cytosol] -> ADP [cytosol] + Glycyl-L-glutamine [cytosol] + H+ [cytosol] + phosphate [cytosol]

589. Glycyl-L-glutamate diffusion extracellular to periplasm
   Glycyl-L-glutamate [extracellular space] <-> Glycyl-L-glutamate [periplasm]

590. Glycyl-L-glutamate transport via ABC system, periplasmatic
   ATP [cytosol] + Glycyl-L-glutamate [periplasm] + H2O [cytosol] -> ADP [cytosol] + Glycyl-L-glutamate [cytosol] + H+ [cytosol] + phosphate [cytosol]

591. Glycylleucine diffusion extracellular to periplasm
   Glycylleucine [extracellular space] <-> Glycylleucine [periplasm]

592. Transport of Glycylleucine by the Apical Pept1 Amino Acid Transporters, periplasmatic
   Glycylleucine [periplasm] + H+ [periplasm] -> Glycylleucine [cytosol] + H+ [cytosol]

593. Glycyl-L-methionine diffusion extracellular to periplasm
   Glycyl-L-methionine [extracellular space] <-> Glycyl-L-methionine [periplasm]

594. Glycyl-L-methionine transport via ABC system, periplasmatic
   ATP [cytosol] + Glycyl-L-methionine [periplasm] + H2O [cytosol] -> ADP [cytosol] + Glycyl-L-methionine [cytosol] + H+ [cytosol] + phosphate [cytosol]

595. Glycylphenylalanine diffusion extracellular to periplasm
   Glycylphenylalanine [extracellular space] <-> Glycylphenylalanine [periplasm]

596. Glycyl-L-phenylalanine transport via ABC system, periplasmatic
   ATP [cytosol] + Glycylphenylalanine [periplasm] + H2O [cytosol] -> ADP [cytosol] + Glycylphenylalanine [cytosol] + H+ [cytosol] + phosphate [cytosol]

597. Glycylproline diffusion extracellular to periplasm
   Glycylproline [extracellular space] <-> Glycylproline [periplasm]

598. Glycyl-L-proline transport via ABC system, periplasmatic
   ATP [cytosol] + Glycylproline [periplasm] + H2O [cytosol] -> ADP [cytosol] + Glycylproline [cytosol] + H+ [cytosol] + phosphate [cytosol]

599. Glycyl-L-tyrosine diffusion extracellular to periplasm
   Glycyl-L-tyrosine [extracellular space] <-> Glycyl-L-tyrosine [periplasm]

600. Glycyl-L-tyrosine transport via ABC system, periplasmatic
   ATP [cytosol] + Glycyl-L-tyrosine [periplasm] + H2O [cytosol] -> ADP [cytosol] + Glycyl-L-tyrosine [cytosol] + H+ [cytosol] + phosphate [cytosol]

601. Glycine diffusion extracellular to periplasm
   Glycine [extracellular space] <-> Glycine [periplasm]

602. Glycine Reversible Transport via Proton Symport, periplasmatic
   Glycine [periplasm] + H+ [periplasm] <-> Glycine [cytosol] + H+ [cytosol]

603. Gemfibrozil 1-O-Beta-Glucuronide diffusion extracellular to periplasm
   Gemfibrozil 1-O-Beta-Glucuronide [extracellular space] <-> Gemfibrozil 1-O-Beta-Glucuronide [periplasm]

604. Glucuronate transport in via proton symport Gemfibrozil 1-O-Beta-Glucuronide, periplasmatic
   Gemfibrozil 1-O-Beta-Glucuronide [periplasm] + H+ [periplasm] -> Gemfibrozil 1-O-Beta-Glucuronide [cytosol] + H+ [cytosol]

605. M3 Glucuronide diffusion extracellular to periplasm
   M3 Glucuronide [extracellular space] <-> M3 Glucuronide [periplasm]

606. Glucuronate transport in via proton symport M3 Glucuronide, periplasmatic
   M3 Glucuronide [periplasm] + H+ [periplasm] -> M3 Glucuronide [cytosol] + H+ [cytosol]

607. beta-glucuronidase reaction product export Gemfibrozil M3 (Benzoic Acid Metabolite), periplasmatic
   Gemfibrozil M3 (Benzoic Acid Metabolite) [cytosol] -> Gemfibrozil M3 (Benzoic Acid Metabolite) [periplasm]

608. Gemfibrozil M3 (Benzoic Acid Metabolite) diffusion extracellular to periplasm
   Gemfibrozil M3 (Benzoic Acid Metabolite) [extracellular space] <-> Gemfibrozil M3 (Benzoic Acid Metabolite) [periplasm]

609. M2 Glucuronide diffusion extracellular to periplasm
   M2 Glucuronide [extracellular space] <-> M2 Glucuronide [periplasm]

610. Glucuronate transport in via proton symport M2 Glucuronide, periplasmatic
   M2 Glucuronide [periplasm] + H+ [periplasm] -> M2 Glucuronide [cytosol] + H+ [cytosol]

611. beta-glucuronidase reaction product export Gemfibrozil M2 (Benzyl Alcohol Metabolite), periplasmatic
   Gemfibrozil M2 (Benzyl Alcohol Metabolite) [cytosol] -> Gemfibrozil M2 (Benzyl Alcohol Metabolite) [periplasm]

612. Gemfibrozil M2 (Benzyl Alcohol Metabolite) diffusion extracellular to periplasm
   Gemfibrozil M2 (Benzyl Alcohol Metabolite) [extracellular space] <-> Gemfibrozil M2 (Benzyl Alcohol Metabolite) [periplasm]

613. M1 Glucuronide diffusion extracellular to periplasm
   M1 Glucuronide [extracellular space] <-> M1 Glucuronide [periplasm]

614. Glucuronate transport in via proton symport M1 Glucuronide, periplasmatic
   M1 Glucuronide [periplasm] + H+ [periplasm] -> M1 Glucuronide [cytosol] + H+ [cytosol]

615. beta-glucuronidase reaction product export Gemfibrozil M1 (4-Ring Hydroxylated Metabolite), periplasmatic
   Gemfibrozil M1 (4-Ring Hydroxylated Metabolite) [cytosol] -> Gemfibrozil M1 (4-Ring Hydroxylated Metabolite) [periplasm]

616. Gemfibrozil M1 (4-Ring Hydroxylated Metabolite) diffusion extracellular to periplasm
   Gemfibrozil M1 (4-Ring Hydroxylated Metabolite) [extracellular space] <-> Gemfibrozil M1 (4-Ring Hydroxylated Metabolite) [periplasm]

617. beta-glucuronidase reaction product export Gemfibrozil, periplasmatic
   Gemfibrozil [cytosol] -> Gemfibrozil [periplasm]

618. Gemfibrozil diffusion extracellular to periplasm
   Gemfibrozil [extracellular space] <-> Gemfibrozil [periplasm]

619. Guanosine diffusion extracellular to periplasm
   Guanosine [extracellular space] <-> Guanosine [periplasm]

620. Guanosine Transport in via Proton Symport Reversible, periplasmatic
   Guanosine [periplasm] + H+ [periplasm] <-> Guanosine [cytosol] + H+ [cytosol]

621. glucuronide-thiomethyl-acetaminophen conjugate diffusion extracellular to periplasm
   glucuronide-thiomethyl-acetaminophen conjugate [extracellular space] <-> glucuronide-thiomethyl-acetaminophen conjugate [periplasm]

622. Glucuronate transport in via proton symport glucuronide-thiomethyl-acetaminophen conjugate, periplasmatic
   glucuronide-thiomethyl-acetaminophen conjugate [periplasm] + H+ [periplasm] -> glucuronide-thiomethyl-acetaminophen conjugate [cytosol] + H+ [cytosol]

623. Water diffusion extracellular to periplasm
   H2O [extracellular space] <-> H2O [periplasm]

624. H2O Transport via Diffusion, periplasmatic
   H2O [periplasm] <-> H2O [cytosol]

625. hydrogen transport, periplasmatic
   Hydrogen [cytosol] <-> Hydrogen [periplasm]

626. Hydrogen diffusion extracellular to periplasm
   Hydrogen [extracellular space] <-> Hydrogen [periplasm]

627. Hexadecanoate (n-C16:0) diffusion extracellular to periplasm
   Hexadecanoate (n-C16:0) [extracellular space] <-> Hexadecanoate (n-C16:0) [periplasm]

628. Hexadecanoate transport via proton symport, periplasmatic
   H+ [periplasm] + Hexadecanoate (n-C16:0) [periplasm] -> H+ [cytosol] + Hexadecanoate (n-C16:0) [cytosol]

629. hexanesulfonate diffusion extracellular to periplasm
   hexanesulfonate [extracellular space] <-> hexanesulfonate [periplasm]

630. hexanesulfonate transport via ABC system, periplasmatic
   ATP [cytosol] + H2O [cytosol] + hexanesulfonate [periplasm] -> ADP [cytosol] + H+ [cytosol] + hexanesulfonate [cytosol] + phosphate [cytosol]

631. Mercury (Hg+2) ABC transporter, periplasmatic
   ATP [cytosol] + H2O [cytosol] + Hg2+ [cytosol] -> ADP [cytosol] + H+ [cytosol] + Hg2+ [periplasm] + phosphate [cytosol]

632. Hg2+ diffusion extracellular to periplasm
   Hg2+ [extracellular space] <-> Hg2+ [periplasm]

633. L-histidine diffusion extracellular to periplasm
   L-histidine [extracellular space] <-> L-histidine [periplasm]

634. Transport of L-Histidine by Y+ Transporter, periplasmatic
   L-histidine [cytosol] <-> L-histidine [periplasm]

635. L-histidine transport via ABC system, periplasmatic, EC 3.6.3.21
   ATP [cytosol] + H2O [cytosol] + L-histidine [periplasm] -> ADP [cytosol] + H+ [cytosol] + L-histidine [cytosol] + phosphate [cytosol]

636. L histidine transport in via proton symport, periplasmatic
   H+ [periplasm] + L-histidine [periplasm] -> H+ [cytosol] + L-histidine [cytosol]

637. Hesperetin 3,7-Diglucuronide diffusion extracellular to periplasm
   Hesperetin 3,7-Diglucuronide [extracellular space] <-> Hesperetin 3,7-Diglucuronide [periplasm]

638. Glucuronate transport in via proton symport Hesperetin 3 7-Diglucuronide, periplasmatic
   H+ [periplasm] + Hesperetin 3,7-Diglucuronide [periplasm] -> H+ [cytosol] + Hesperetin 3,7-Diglucuronide [cytosol]

639. Hesperetin 3-O-Glucuronide 7-Sulfate diffusion extracellular to periplasm
   Hesperetin 3-O-Glucuronide 7-Sulfate [extracellular space] <-> Hesperetin 3-O-Glucuronide 7-Sulfate [periplasm]

640. Glucuronate transport in via proton symport Hesperetin 3-O-Glucuronide 7-Sulfate, periplasmatic
   H+ [periplasm] + Hesperetin 3-O-Glucuronide 7-Sulfate [periplasm] -> H+ [cytosol] + Hesperetin 3-O-Glucuronide 7-Sulfate [cytosol]

641. Hesperetin 3-O-Glucuronide (Aglycone Of Hesperidin) diffusion extracellular to periplasm
   Hesperetin 3-O-Glucuronide (Aglycone Of Hesperidin) [extracellular space] <-> Hesperetin 3-O-Glucuronide (Aglycone Of Hesperidin) [periplasm]

642. Glucuronate transport in via proton symport Hesperetin 3-O-Glucuronide (Aglycone Of Hesperidin), periplasmatic
   H+ [periplasm] + Hesperetin 3-O-Glucuronide (Aglycone Of Hesperidin) [periplasm] -> H+ [cytosol] + Hesperetin 3-O-Glucuronide (Aglycone Of Hesperidin) [cytosol]

643. beta-glucuronidase reaction product export Hesperetin 3-O-Glucuronide (Aglycone Of Hesperidin), periplasmatic
   Hesperetin 3-O-Glucuronide (Aglycone Of Hesperidin) [cytosol] -> Hesperetin 3-O-Glucuronide (Aglycone Of Hesperidin) [periplasm]

644. beta-glucuronidase reaction product export Hesperetin 3-O-Sulfate, periplasmatic
   Hesperetin 3-O-Sulfate [cytosol] -> Hesperetin 3-O-Sulfate [periplasm]

645. Hesperetin 3-O-Sulfate diffusion extracellular to periplasm
   Hesperetin 3-O-Sulfate [extracellular space] <-> Hesperetin 3-O-Sulfate [periplasm]

646. Hesperetin 7-O-Glucuronide 3-Sulfate diffusion extracellular to periplasm
   Hesperetin 7-O-Glucuronide 3-Sulfate [extracellular space] <-> Hesperetin 7-O-Glucuronide 3-Sulfate [periplasm]

647. Glucuronate transport in via proton symport Hesperetin 7-O-Glucuronide 3-Sulfate, periplasmatic
   H+ [periplasm] + Hesperetin 7-O-Glucuronide 3-Sulfate [periplasm] -> H+ [cytosol] + Hesperetin 7-O-Glucuronide 3-Sulfate [cytosol]

648. Hesperetin 7-O-Glucuronide (Aglycone Of Hesperidin) diffusion extracellular to periplasm
   Hesperetin 7-O-Glucuronide (Aglycone Of Hesperidin) [extracellular space] <-> Hesperetin 7-O-Glucuronide (Aglycone Of Hesperidin) [periplasm]

649. Glucuronate transport in via proton symport Hesperetin 7-O-Glucuronide (Aglycone Of Hesperidin), periplasmatic
   H+ [periplasm] + Hesperetin 7-O-Glucuronide (Aglycone Of Hesperidin) [periplasm] -> H+ [cytosol] + Hesperetin 7-O-Glucuronide (Aglycone Of Hesperidin) [cytosol]

650. beta-glucuronidase reaction product export Hesperetin 7-O-Glucuronide (Aglycone Of Hesperidin), periplasmatic
   Hesperetin 7-O-Glucuronide (Aglycone Of Hesperidin) [cytosol] -> Hesperetin 7-O-Glucuronide (Aglycone Of Hesperidin) [periplasm]

651. beta-glucuronidase reaction product export Hesperetin 7-O-Sulfate, periplasmatic
   Hesperetin 7-O-Sulfate [cytosol] -> Hesperetin 7-O-Sulfate [periplasm]

652. Hesperetin 7-O-Sulfate diffusion extracellular to periplasm
   Hesperetin 7-O-Sulfate [extracellular space] <-> Hesperetin 7-O-Sulfate [periplasm]

653. beta-glucuronidase reaction product export Hesperetin, periplasmatic
   Hesperetin [cytosol] -> Hesperetin [periplasm]

654. Hesperetin diffusion extracellular to periplasm
   Hesperetin [extracellular space] <-> Hesperetin [periplasm]

655. Hypoxanthine diffusion extracellular to periplasm
   Hypoxanthine [extracellular space] <-> Hypoxanthine [periplasm]

656. Hypoxanthine transport irreversible, periplasmatic
   Hypoxanthine [periplasm] -> Hypoxanthine [cytosol]

657. proton diffusion extracellular to periplasm
   H+ [extracellular space] <-> H+ [periplasm]

658. ibuprofen acyl glucuronide diffusion extracellular to periplasm
   ibuprofen acyl glucuronide [extracellular space] <-> ibuprofen acyl glucuronide [periplasm]

659. Glucuronate transport in via proton symport ibuprofen acyl glucuronide, periplasmatic
   H+ [periplasm] + ibuprofen acyl glucuronide [periplasm] -> H+ [cytosol] + ibuprofen acyl glucuronide [cytosol]

660. beta-glucuronidase reaction product export ibuprofen-S, periplasmatic
   ibuprofen-S [cytosol] -> ibuprofen-S [periplasm]

661. ibuprofen-S diffusion extracellular to periplasm
   ibuprofen-S [extracellular space] <-> ibuprofen-S [periplasm]

662. L-Idonate diffusion extracellular to periplasm
   L-Idonate [extracellular space] <-> L-Idonate [periplasm]

663. L-idonate transport via proton symport, reversible, periplasmatic, EC 3.6.3
   H+ [periplasm] + L-Idonate [periplasm] <-> H+ [cytosol] + L-Idonate [cytosol]

664. L-isoleucine diffusion extracellular to periplasm
   L-isoleucine [extracellular space] <-> L-isoleucine [periplasm]

665. L-isoleucine transport via ABC system, periplasmatic
   ATP [cytosol] + H2O [cytosol] + L-isoleucine [periplasm] -> ADP [cytosol] + H+ [cytosol] + L-isoleucine [cytosol] + phosphate [cytosol]

666. L-isoleucine reversible transport via proton symport, periplasmatic
   H+ [periplasm] + L-isoleucine [periplasm] <-> H+ [cytosol] + L-isoleucine [cytosol]

667. Indomethacin Glucuronide diffusion extracellular to periplasm
   Indomethacin Glucuronide [extracellular space] <-> Indomethacin Glucuronide [periplasm]

668. Glucuronate transport in via proton symport Indomethacin Glucuronide, periplasmatic
   H+ [periplasm] + Indomethacin Glucuronide [periplasm] -> H+ [cytosol] + Indomethacin Glucuronide [cytosol]

669. beta-glucuronidase reaction product export Indomethacin, periplasmatic
   Indomethacin [cytosol] -> Indomethacin [periplasm]

670. Indomethacin diffusion extracellular to periplasm
   Indomethacin [extracellular space] <-> Indomethacin [periplasm]

671. indole-3-acetate diffusion extracellular to periplasm
   indole-3-acetate [extracellular space] <-> indole-3-acetate [periplasm]

672. Indole-3-acetate transport in via proton symport reversible, periplasmatic
   H+ [periplasm] + indole-3-acetate [periplasm] <-> H+ [cytosol] + indole-3-acetate [cytosol]

673. Indole diffusion extracellular to periplasm
   Indole [extracellular space] <-> Indole [periplasm]

674. Indole transport via proton symport, reversible, periplasmatic
   H+ [periplasm] + Indole [periplasm] <-> H+ [cytosol] + Indole [cytosol]

675. Inosine diffusion extracellular to periplasm
   Inosine [extracellular space] <-> Inosine [periplasm]

676. Inosine Transport in via Proton Symport, Reversible, periplasmatic
   H+ [periplasm] + Inosine [periplasm] <-> H+ [cytosol] + Inosine [cytosol]

677. Indanyl Glucuronide M1 diffusion extracellular to periplasm
   Indanyl Glucuronide M1 [extracellular space] <-> Indanyl Glucuronide M1 [periplasm]

678. Glucuronate transport in via proton symport Indanyl Glucuronide M1, periplasmatic
   H+ [periplasm] + Indanyl Glucuronide M1 [periplasm] -> H+ [cytosol] + Indanyl Glucuronide M1 [cytosol]

679. beta-glucuronidase reaction product export Indinavir, periplasmatic
   Indinavir [cytosol] -> Indinavir [periplasm]

680. Indinavir diffusion extracellular to periplasm
   Indinavir [extracellular space] <-> Indinavir [periplasm]

681. Isethionic acid diffusion extracellular to periplasm
   Isethionic acid [extracellular space] <-> Isethionic acid [periplasm]

682. isethionate transport via ABC system, periplasmatic
   ATP [cytosol] + H2O [cytosol] + Isethionic acid [periplasm] -> ADP [cytosol] + H+ [cytosol] + Isethionic acid [cytosol] + phosphate [cytosol]

683. Isoniazid diffusion extracellular to periplasm
   Isoniazid [extracellular space] <-> Isoniazid [periplasm]

684. Isoniazid permease, periplasmatic
   Isoniazid [periplasm] <-> Isoniazid [cytosol]

685. Isosorbide 5-Mononitrate 2-Beta-D-Glucuronide diffusion extracellular to periplasm
   Isosorbide 5-Mononitrate 2-Beta-D-Glucuronide [extracellular space] <-> Isosorbide 5-Mononitrate 2-Beta-D-Glucuronide [periplasm]

Subsystem: Transport, periplasmatic